One subsystem of AGORA2 Eubacterium cylindroides T2 87, a genome-scale metabolic model of Eubacterium cylindroides T2 87, version 2.01: 22 reactions and 16 genes.

1. Carbamoyl-Phosphate Synthase (Glutamine-Hydrolysing), EC 6.3.5.5
   2 ATP + L-glutamine + H2O + Bicarbonate -> 2 ADP + Carbamoyl phosphate + L-glutamate + 2 H+ + phosphate  (cytosol)
   Genes: 717960.3.742_1.peg or 717960.3.743_1.peg or 717960.3.750_4.peg
   Rhea 18636; KEGG R00575; MetaNetX MNXR96485

2. aspartate carbamoyltransferase, EC 2.1.3.2
   L-aspartate + Carbamoyl phosphate -> N-Carbamoyl-L-aspartate + H+ + phosphate  (cytosol)
   Genes: 717960.3.740_5.peg
   Rhea 20016; KEGG R01397; MetaNetX MNXR96080

3. Dihydroorotase, EC 3.5.2.3
   (S)-dihydroorotate + H2O <-> N-Carbamoyl-L-aspartate + H+  (cytosol)
   Genes: 717960.3.741_6.peg
   Rhea 24299; KEGG R01993; MetaNetX MNXR97428

4. CTP Synthase (Glutamine), EC 6.3.4.2
   ATP + L-glutamine + H2O + UTP -> ADP + CTP + L-glutamate + 2 H+ + phosphate  (cytosol)
   Genes: 717960.3.752_19.peg
   Rhea 26429; KEGG R00573; MetaNetX MNXR96945

5. (S)-Dihydroorotateoxygen oxidoreductase, EC 1.3.3.1
   (S)-dihydroorotate + O2 -> Hydrogen peroxide + Orotate  (cytosol)
   Genes: g.3100.peg.710 and g.3100.peg.481
   MetaNetX MNXR1569

6. Orotidine-5-phosphate pyrophosphate phosphoribosyltransferase, EC 2.4.2.10
   Orotate + 5-Phospho-alpha-D-ribose 1-diphosphate -> Orotidine 5-phosphate + Diphosphate  (cytosol)
   Genes: 717960.3.1401_13.peg
   MetaNetX MNXR69599

7. Orotidine-5-Phosphate Decarboxylase, EC 4.1.1.23
   H+ + Orotidine 5-phosphate -> CO2 + UMP  (cytosol)
   Genes: 717960.3.1573_14.peg
   Rhea 11599; KEGG R00965; MetaNetX MNXR102190

8. Uridine Kinase (ATP:Uridine), EC 2.7.1.213, 2.7.1.48
   ATP + Uridine -> ADP + H+ + UMP  (cytosol)
   Genes: g.3100.peg.448
   KEGG R00964; MetaNetX MNXR105162

9. cytidine kinase (dCTP:Cytidine), EC 2.7.1.48
   Cytidine + dCTP -> CMP + dCDP + H+  (cytosol)
   Genes: g.3100.peg.448
   MetaNetX MNXR73903

10. cytidine kinase (dUTP:Cytidine), EC 2.7.1.48
   Cytidine + dUTP -> CMP + dUDP + H+  (cytosol)
   Genes: g.3100.peg.448
   MetaNetX MNXR73904

11. cytidine kinase (dATP:Cytidine), EC 2.7.1.48
   Cytidine + dATP -> CMP + dADP + H+  (cytosol)
   Genes: g.3100.peg.448
   MetaNetX MNXR59265

12. cytidine kinase (dGTP:Cytidine), EC 2.7.1.48
   Cytidine + dGTP -> CMP + dGDP + H+  (cytosol)
   Genes: g.3100.peg.448
   MetaNetX MNXR73843

13. cytidine kinase (dTTP:Cytidine), EC 2.7.1.48
   Cytidine + dTTP -> CMP + dTDP + H+  (cytosol)
   Genes: g.3100.peg.448
   MetaNetX MNXR73844

14. uridine kinase (GTP:Uridine), EC 2.7.1.48
   GTP + Uridine -> GDP + H+ + UMP  (cytosol)
   Genes: g.3100.peg.448
   KEGG R00968; MetaNetX MNXR105163

15. uridine kinase (ITP:Uridine), EC 2.7.1.48
   ITP(3-) + Uridine -> H+ + IDP(3-) + UMP  (cytosol)
   Genes: g.3100.peg.448
   KEGG R00970; MetaNetX MNXR105164

16. uridine kinase (UTP:Uridine), EC 2.7.1.48
   Uridine + UTP -> H+ + UDP + UMP  (cytosol)
   Genes: g.3100.peg.448
   MetaNetX MNXR73712

17. uridine kinase (dCTP:Uridine), EC 2.7.1.48
   dCTP + Uridine -> dCDP + H+ + UMP  (cytosol)
   Genes: g.3100.peg.448
   MetaNetX MNXR73895

18. uridine kinase (dUTP:Uridine), EC 2.7.1.48
   dUTP + Uridine -> dUDP + H+ + UMP  (cytosol)
   Genes: g.3100.peg.448
   MetaNetX MNXR73896

19. uridine kinase (dATP:Uridine), EC 2.7.1.48
   dATP + Uridine -> dADP + H+ + UMP  (cytosol)
   Genes: g.3100.peg.448
   MetaNetX MNXR59266

20. uridine kinase (dGTP:Uridine), EC 2.7.1.48
   dGTP + Uridine -> dGDP + H+ + UMP  (cytosol)
   Genes: g.3100.peg.448
   MetaNetX MNXR73814

21. uridine kinase (dTTP:Uridine), EC 2.7.1.48
   dTTP + Uridine -> dTDP + H+ + UMP  (cytosol)
   Genes: g.3100.peg.448
   MetaNetX MNXR73845

22. yUMP synthetase, EC 4.2.1.70
   alpha-D-Ribose 5-phosphate + uracil <-> H2O + Pseudouridine 5-phosphate  (cytosol)
   Genes: (g.3100.peg.869 and g.3100.peg.1782) or unknown genes and g.3100.peg.408 and g.3100.peg.1019 and unknown gene and g.3100.peg.1555)
   MetaNetX MNXR70083

Subsystem: Pyrimidine synthesis